L-isoleucine biosynthesis V in an organism or community that the file does not name
Subsystem of R_gnavus (DriesClose/Validation-PaRMMoSaHN), a genome-scale metabolic model of an organism or community that the file does not name. It holds 7 reactions and 4 genes.

reaction | equation | compartment | EC | gene rule | PMID
rxn00175_c0: Acetate:CoA ligase (AMP-forming) | ATP + CoA + Acetate -> PPi + H+ + AMP + Acetyl-CoA | cytosol | 6.2.1.1 | - | -
rxn00226_c0: ATP:acetate adenylyltransferase | ATP + Acetate -> PPi + Acetyl adenylate | cytosol | 6.2.1.1 | - | -
rxn00176_c0: acetyl adenylate:CoA acetyltransferase | CoA + Acetyl adenylate -> H+ + AMP + Acetyl-CoA | cytosol | 6.2.1.1 | - | -
rxn00806_c0: L-Leucine:2-oxoglutarate aminotransferase | 2-Oxoglutarate + L-Leucine <-> L-Glutamate + 4MOP | cytosol | 2.6.1.42 | BPNJPA_04765 | -
rxn00903_c0: L-Valine:2-oxoglutarate aminotransferase | 2-Oxoglutarate + L-Valine <-> L-Glutamate + 3-Methyl-2-oxobutanoate | cytosol | 2.6.1.42 | BPNJPA_04765 | -
rxn01575_c0: L-Isoleucine:2-oxoglutarate aminotransferase | 2-Oxoglutarate + L-Isoleucine <-> L-Glutamate + 3MOP | cytosol | 2.6.1.42 | BPNJPA_04765 | -
rxn05940_c0: 2-oxobutanoate:ferredoxin 2-oxidoreductase (CoA-propionylating) | CoA + 2-Oxobutyrate + 2 Oxidizedferredoxin -> H+ + CO2 + Propionyl-CoA + 2 Reducedferredoxin | cytosol | 1.2.7.1, 1.2.7.2 | BPNJPA_01530 or BPNJPA_04975 or BPNJPA_11495 | -

Genes: BPNJPA_04765, BPNJPA_01530, BPNJPA_04975, BPNJPA_11495